Glycolysis/gluconeogenesis in Klebsiella pneumoniae UHKPC24
Subsystem of AGORA2 Klebsiella pneumoniae UHKPC24, a genome-scale metabolic model of Klebsiella pneumoniae UHKPC24, version 2.01. It holds 38 reactions and 108 genes.
Reactions are grouped by the subsystem they have in other AGORA2 strains.

1. 6-phospho-beta-glucosidase, EC 3.2.1.86
   Water + Salicin 6-phosphate => 2-(Hydroxymethyl)phenol + D-Glucose 6-phosphate  (cytoplasm)
   Genes: HK35_RS25160 or WP_002913829.1 or HK35_RS05540 or WP_002895865.1 or WP_004148093.1 or HK35_RS22590 or WP_002886908.1 or HK35_RS14445 or WP_002901977.1 or HK35_RS04785 or WP_002916322.1 or WP_002912837.1 or HK35_RS08860 or HK35_RS00340 or WP_002914881.1 or WP_002914970.1
   MetaNetX MNXR68225

2. alpha-D-Glucose 6-phosphate ketol-isomerase, EC 5.3.1.9
   D-Glucose 6-phosphate <=> beta-D-glucose 6-phosphate  (cytoplasm)
   Genes: WP_002884631.1 or HK35_RS02715
   MetaNetX MNXR69084

3. beta-D-Glucose 6-phosphate ketol-isomerase, EC 5.3.1.9
   beta-D-glucose 6-phosphate <=> D-Fructose 6-phosphate  (cytoplasm)
   Genes: HK35_RS02715 or WP_002884631.1
   MetaNetX MNXR82946

4. Phosphofructokinase, EC 2.7.1.11
   ATP + D-Fructose 6-phosphate => ADP + D-Fructose 1,6-bisphosphate + proton  (cytoplasm)
   Genes: HK35_RS04235 or HK35_RS24045 or HK35_RS24195
   MetaNetX MNXR102507

5. Fructose-Bisphosphate Aldolase, EC 4.1.2.13
   D-Fructose 1,6-bisphosphate <=> Dihydroxyacetone phosphate + Glyceraldehyde 3-phosphate  (cytoplasm)
   Genes: HK35_RS19055 or HK35_RS05425 or HK35_RS00480
   Rhea 14732; KEGG R01068; MetaNetX MNXR99459

6. Triose-Phosphate Isomerase, EC 5.3.1.1
   Dihydroxyacetone phosphate <=> Glyceraldehyde 3-phosphate  (cytoplasm)
   Genes: HK35_RS25945 or HK35_RS10010 or WP_002914818.1
   KEGG R01015; MetaNetX MNXR104918

7. Glyceraldehyde-3-Phosphate Dehydrogenase, EC 1.2.1.12, 1.2.1.59
   Glyceraldehyde 3-phosphate + Nicotinamide adenine dinucleotide + hydrogenphosphate <=> 3-Phospho-D-glyceroyl phosphate + proton + Nicotinamide adenine dinucleotide - reduced  (cytoplasm)
   Genes: HK35_RS03410 or HK35_RS18635
   Rhea 10303; KEGG R01061; MetaNetX MNXR100040

8. Acylphosphatase, EC 3.6.1.7
   3-Phospho-D-glyceroyl phosphate + Water => 3-Phospho-D-glycerate + proton + hydrogenphosphate  (cytoplasm)
   Genes: HK35_RS00985
   KEGG R01515; MetaNetX MNXR95410

9. Phosphoglycerate Kinase, EC 2.7.2.3
   3-Phospho-D-glycerate + ATP <=> 3-Phospho-D-glyceroyl phosphate + ADP  (cytoplasm)
   Genes: WP_002916508.1 or HK35_RS05420
   Rhea 14804; KEGG R01512; MetaNetX MNXR102538

10. D-Glyceraldehyde-3-phosphate:NADP+ oxidoreductase(phosphorylating), EC 1.2.1.13, 1.2.1.59
   Glyceraldehyde 3-phosphate + Nicotinamide adenine dinucleotide phosphate + hydrogenphosphate <=> 3-Phospho-D-glyceroyl phosphate + proton + Nicotinamide adenine dinucleotide phosphate - reduced  (cytoplasm)
   Genes: HK35_RS01445 or HK35_RS22975 or HK35_RS12080
   MetaNetX MNXR50925

11. Phosphoglycerate Mutase, EC 5.4.2.1, 5.4.2.11, 5.4.2.12
   D-Glycerate 2-phosphate <=> 3-Phospho-D-glycerate  (cytoplasm)
   Genes: HK35_RS12510 or HK35_RS21370 or HK35_RS13895 or HK35_RS09765 or WP_004152046.1
   Rhea 15904; KEGG R01518; MetaNetX MNXR102547

12. Fructose-Bisphosphatase, EC 3.1.3.11
   D-Fructose 1,6-bisphosphate + Water => D-Fructose 6-phosphate + hydrogenphosphate  (cytoplasm)
   Genes: HK35_RS09990 or HK35_RS21900 or HK35_RS01380
   MetaNetX MNXR99465

13. Glucose-6-Phosphate Isomerase, EC 5.3.1.9
   D-Glucose 6-phosphate <=> D-Fructose 6-phosphate  (cytoplasm)
   Genes: HK35_RS02715 or WP_002884631.1
   MetaNetX MNXR102535

14. Phosphoglucomutase, EC 5.4.2.2, 5.4.2.5, 5.4.2.8
   D-Glucose 1-phosphate <=> D-Glucose 6-phosphate  (cytoplasm)
   Genes: HK35_RS14520
   KEGG R08639; MetaNetX MNXR102548

15. Salicin 6 phosphate glucohydrolase, EC 3.2.1.86
   Water + Salicin 6-phosphate => 2-(Hydroxymethyl)phenol + beta-D-glucose 6-phosphate  (cytoplasm)
   Genes: HK35_RS06915 or WP_002914970.1 or WP_002914881.1 or HK35_RS00340 or HK35_RS08860 or WP_002916322.1 or HK35_RS04785 or WP_002912837.1 or WP_002901977.1 or WP_002886908.1 or HK35_RS14445 or WP_002895865.1 or WP_004148093.1 or HK35_RS22590 or HK35_RS05540 or WP_002913829.1 or HK35_RS25160 or HK35_RS05540 or WP_002913829.1 or HK35_RS25160 or WP_002886908.1 or HK35_RS14445 or WP_002895865.1 or WP_004148093.1 or HK35_RS22590 or WP_002901977.1 or WP_002914970.1 or WP_002914881.1 or HK35_RS00340 or HK35_RS08860 or WP_002916322.1 or HK35_RS04785 or WP_002912837.1
   MetaNetX MNXR54928

16. Arbutin 6-phosphate glucohydrolase, EC 3.2.1.86
   Arbutin 6-phosphate + Water => D-Glucose 6-phosphate + Hydroquinone  (cytoplasm)
   Genes: WP_002895865.1 or WP_004148093.1 or HK35_RS22590 or WP_002886908.1 or HK35_RS14445 or HK35_RS25160 or WP_002913829.1 or HK35_RS05540 or WP_002916322.1 or HK35_RS04785 or WP_002912837.1 or HK35_RS00340 or HK35_RS08860 or WP_002914881.1 or WP_002914970.1 or WP_002901977.1
   MetaNetX MNXR80352

17. Arbutin 6-phosphate glucohydrolase, EC 3.2.1.86
   Arbutin 6-phosphate + Water => beta-D-glucose 6-phosphate + Hydroquinone  (cytoplasm)
   Genes: HK35_RS06915 or WP_002901977.1 or HK35_RS00340 or HK35_RS08860 or WP_002916322.1 or HK35_RS04785 or WP_002912837.1 or WP_002914970.1 or WP_002914881.1 or WP_002913829.1 or HK35_RS25160 or HK35_RS05540 or WP_004148093.1 or WP_002895865.1 or HK35_RS22590 or WP_002886908.1 or HK35_RS14445 or HK35_RS14445 or WP_002886908.1 or WP_002895865.1 or WP_004148093.1 or HK35_RS22590 or HK35_RS05540 or HK35_RS25160 or WP_002913829.1 or WP_002914881.1 or WP_002914970.1 or WP_002912837.1 or HK35_RS04785 or WP_002916322.1 or HK35_RS00340 or HK35_RS08860 or WP_002901977.1
   MetaNetX MNXR79708

18. alcohol dehydrogenase (ethanol), EC 1.1.1.1, 1.1.1.71
   Ethanol + Nicotinamide adenine dinucleotide <=> Acetaldehyde + proton + Nicotinamide adenine dinucleotide - reduced  (cytoplasm)
   Genes: WP_002904422.1 or HK35_RS25980 or HK35_RS04320 or HK35_RS08320 or WP_004151427.1 or HK35_RS0127080 or WP_004151164.1 or WP_002901258.1 or HK35_RS07990 or WP_002901714.1 or WP_002886990.1 or HK35_RS10115 or HK35_RS23010 or WP_004151585.1 or WP_004151427.1 or HK35_RS08320 or HK35_RS0127080 or WP_004151164.1 or WP_002904422.1 or HK35_RS25980 or HK35_RS04320 or WP_002901714.1 or HK35_RS10115 or WP_002886990.1 or HK35_RS23010 or WP_004151585.1 or WP_002901258.1 or HK35_RS07990
   Rhea 25293; KEGG R00754; MetaNetX MNXR95725

19. Aldehyde Dehydrogenase (Acetaldehyde, NAD), EC 1.2.1.3, 1.2.1.5
   Acetaldehyde + Water + Nicotinamide adenine dinucleotide => Acetate + 2 proton + Nicotinamide adenine dinucleotide - reduced  (cytoplasm)
   Genes: WP_004151779.1 or HK35_RS07245 or WP_004151810.1 or HK35_RS05390 or WP_004151035.1 or WP_004151568.1 or WP_004150814.1 or WP_004152003.1 or WP_002915818.1 or HK35_RS10880 or WP_002901243.1
   Rhea 25297; KEGG R00710; MetaNetX MNXR95749

20. Acetyl Coenzyme A Synthetase, EC 6.2.1.1
   Acetate + ATP + Coenzyme A => Acetyl-CoA + AMP + Diphosphate  (cytoplasm)
   Genes: WP_002885145.1 or HK35_RS17470
   Rhea 23179; KEGG R00235; MetaNetX MNXR95413

21. pyruvate dehydrogenase (dihydrolipoamide) reversible, EC 2.3.1.12
   S-Acetyldihydrolipoamide + Coenzyme A <=> Acetyl-CoA + dihydrolipoamide  (cytoplasm)
   Genes: HK35_RS13170 or HK35_RS13825
   MetaNetX MNXR55828

22. pyruvate dehydrogenase (dihydrolipoamide dehydrogenase), EC 1.8.1.4
   dihydrolipoamide + Nicotinamide adenine dinucleotide => proton + lipoamide + Nicotinamide adenine dinucleotide - reduced  (cytoplasm)
   Genes: HK35_RS13820 or WP_004151782.1
   MetaNetX MNXR55548

23. Thiamin diphosphate carboxylase
   Acetaldehyde + Thiamine diphosphate <=> Hydroxy ethyl Thiamin diphosphate  (cytoplasm)
   Genes: HK35_RS15290 or HK35_RS15290
   MetaNetX MNXR73687

24. aldehyde dehydrogenase D glyceraldehyde NAD
   D-Glyceraldehyde + Water + Nicotinamide adenine dinucleotide => D-glycerate + 2 proton + Nicotinamide adenine dinucleotide - reduced  (cytoplasm)
   Genes: WP_002901243.1 or HK35_RS10880 or WP_002915818.1 or WP_004152003.1 or WP_004150814.1 or WP_004151568.1 or WP_004151035.1 or WP_004151810.1 or WP_004151779.1 or HK35_RS05390 or HK35_RS07245

25. 6-phospho-beta-glucosidase, EC 3.2.1.86
   6-Phospho-beta-D-glucosyl-(1,4)-D-glucose + Water => D-Glucose 6-phosphate + D-glucose  (cytoplasm)
   Genes: WP_002914881.1 or WP_002914970.1 or WP_002916322.1 or HK35_RS04785 or WP_002912837.1 or HK35_RS00340 or HK35_RS08860 or WP_002901977.1 or WP_002886908.1 or HK35_RS14445 or WP_002895865.1 or HK35_RS22590 or WP_004148093.1 or HK35_RS05540 or HK35_RS25160 or WP_002913829.1 or WP_002901977.1 or HK35_RS00340 or HK35_RS08860 or WP_002912837.1 or HK35_RS04785 or WP_002916322.1 or WP_002914970.1 or WP_002914881.1 or WP_002913829.1 or HK35_RS25160 or HK35_RS05540 or WP_004148093.1 or WP_002895865.1 or HK35_RS22590 or HK35_RS14445 or WP_002886908.1
   MetaNetX MNXR93692

26. aldose 1-epimerase (glucose), reversible, EC 5.1.3.3
   beta D-glucose <=> D-glucose  (cytoplasm)
   Genes: WP_002914015.1 or HK35_RS13900 or HK35_RS13915
   MetaNetX MNXR93728

27. Hexokinase (D-Glucose:ATP), EC 2.7.1.1, 2.7.1.2
   ATP + D-glucose => ADP + D-Glucose 6-phosphate + proton  (cytoplasm)
   Genes: HK35_RS15300 or WP_002913377.1 or HK35_RS24075
   Rhea 17828; KEGG R00299; MetaNetX MNXR100612

28. Enolase, EC 4.2.1.11
   D-Glycerate 2-phosphate <=> Water + Phosphoenolpyruvate  (cytoplasm)
   Genes: WP_002915213.1 or HK35_RS06555 or WP_004151109.1 or HK35_RS15705
   Rhea 10167; KEGG R00658; MetaNetX MNXR97932

29. Pyruvate Kinase, EC 2.7.1.40
   ADP + proton + Phosphoenolpyruvate => ATP + Pyruvate  (cytoplasm)
   Genes: HK35_RS02155 or WP_002908859.1 or HK35_RS03980 or WP_002911440.1
   Rhea 18160; KEGG R00200; MetaNetX MNXR103371

30. L-Lactate Dehydrogenase, EC 1.1.1.27
   L-lactate + Nicotinamide adenine dinucleotide <=> proton + Nicotinamide adenine dinucleotide - reduced + Pyruvate  (cytoplasm)
   Genes: WP_002904491.1 or HK35_RS04035 or HK35_RS09730 or HK35_RS22990 or HK35_RS09730 or HK35_RS22990 or WP_002904491.1 or HK35_RS04035
   Rhea 23447; KEGG R00703; MetaNetX MNXR101040

31. phosphoenolpyruvate synthase, EC 2.7.9.2
   ATP + Water + Pyruvate => AMP + 2 proton + Phosphoenolpyruvate + hydrogenphosphate  (cytoplasm)
   Genes: HK35_RS04120 or WP_002909055.1
   MetaNetX MNXR4414

32. fructose-1-phosphate kinase, EC 2.7.1.56
   ATP + D-Fructose 1-phosphate => ADP + D-Fructose 1,6-bisphosphate + proton  (cytoplasm)
   Genes: ((HK35_RS00230 or WP_002917970.1 or WP_002912941.1) and unknown gene) or WP_002895144.1 or HK35_RS13905
   MetaNetX MNXR2301

33. Glucose-1-phosphatase, irreversible
   D-Glucose 1-phosphate + Water => D-glucose + hydrogenphosphate  (cytoplasm)
   Genes: HK35_RS01520

34. glucose-1-phosphate adenylyltransferase, EC 2.7.7.27
   ATP + D-Glucose 1-phosphate + proton => ADP alpha-D-glucoside(2-) + Diphosphate  (cytoplasm)
   Genes: (HK35_RS23615 or WP_002920566.1) and unknown gene
   MetaNetX MNXR33815

35. ATPD-glucose 6-phosphotransferase, EC 2.7.1.1
   ATP + beta D-glucose => ADP + beta-D-glucose 6-phosphate + proton  (cytoplasm)
   Genes: HK35_RS15300 or HK35_RS24075 or WP_002913377.1
   MetaNetX MNXR5673

36. 3-Phospho-D-erythronate hydro-lyase
   3-Phospho-D-erythronate <=> Water + Phosphoenol-4-deoxy-3-tetrulosonate  (cytoplasm)
   Genes: WP_004151109.1 or HK35_RS15705

37. Phosphoenolpyruvate Carboxykinase (GTP), EC 4.1.1.32
   GTP + Oxaloacetate => Carbon dioxide + GDP + Phosphoenolpyruvate  (cytoplasm)
   Genes: HK35_RS09885 or WP_002922591.1
   MetaNetX MNXR69652

38. Phosphofructokinase, EC 2.7.1.11
   ATP + D-Tagatose 6-phosphate => ADP + proton + D-Tagatose 1,6-biphosphate  (cytoplasm)
   Genes: (unknown gene and (WP_002912941.1 or WP_002917970.1 or HK35_RS00230)) or HK35_RS24195 or HK35_RS24045 or WP_002910406.1 or WP_002895144.1 or HK35_RS13905
   MetaNetX MNXR4173